KBase model GCF_001593245.1: Fatty Acid Degradation
Organism: Aeromonas veronii
7 reactions and 11 genes.
The model file names no subsystems; reactions are grouped by the subsystem or pathway that their identifiers have in BiGG, VMH, KEGG or MetaCyc, so a group may be only a fragment of its pathway.

- NAD + (S)-3-Hydroxybutyryl-CoA <-> NADH + H+ + Acetoacetyl-CoA in the cytosol. (S)-3-Hydroxybutanoyl-CoA:NAD+ oxidoreductase (EC 1.1.1.211, 1.1.1.35), encoded by AMS64_RS00935 and AMS64_RS10020. KEGG R01975.
- 2 Acetyl-CoA <-> CoA + Acetoacetyl-CoA in the cytosol. Acetyl-CoA:acetyl-CoA C-acetyltransferase (EC 2.3.1.9), encoded by (AMS64_RS10085 and AMS64_RS10025 and AMS64_RS00930) or (AMS64_RS10085 and AMS64_RS10025 and AMS64_RS00930). KEGG R00238.
- NADH + H+ + (2E)-Octenoyl-CoA -> NAD + Octanoyl-CoA in the cytosol. acyl-CoA dehydrogenase (octanoyl-CoA), encoded by AMS64_RS13695 and AMS64_RS13570.
- NADH + H+ + (2E)-Tetradecenoyl-CoA -> NAD + Myristoyl-CoA in the cytosol. acyl-CoA dehydrogenase (tetradecanoyl-CoA), encoded by AMS64_RS13695 and AMS64_RS13570.
- (S)-3-Hydroxybutyryl-CoA <-> (R)-3-Hydroxybutanoyl-CoA in the cytosol. (S)-3-Hydroxybutanoyl-CoA 3-epimerase (EC 5.1.2.3), encoded by AMS64_RS00935 and AMS64_RS10020. KEGG R03276.
- (S)-3-Hydroxybutyryl-CoA <-> H2O + Crotonyl-CoA in the cytosol. (S)-3-Hydroxybutanoyl-CoA hydro-lyase (EC 4.2.1.-, 4.2.1.17, 4.2.1.55), encoded by AMS64_RS00935 and AMS64_RS10795 and AMS64_RS04380 and AMS64_RS10695 and AMS64_RS10020. KEGG R03026.
- Crotonyl-CoA + FADH2 -> FAD + H+ + Butyryl-CoA in the cytosol. Butanoyl-CoA:oxygen 2-oxidoreductase (EC 1.3.3.6, 1.3.8.1, 1.3.99.-), encoded by AMS64_RS10705. KEGG R01175.

Genes: AMS64_RS00935, AMS64_RS10020, AMS64_RS10085, AMS64_RS10025, AMS64_RS00930, AMS64_RS13695, AMS64_RS13570, AMS64_RS10705, AMS64_RS10795, AMS64_RS04380, AMS64_RS10695